A KEGG organism pathway
Organism: Bradyrhizobium sp. Ash2021 (Prokaryotes > Bacteria > Alphaproteobacteria > Bradyrhizobium)
Derived from the reference map by orthology, which does not show that the pathway is active here.
Only part of this genome's gene assignments is listed here. (part 4 of 9)

## Reaction sequence 56
(5) Porphobilinogen <=> Hydroxymethylbilane. 4 Porphobilinogen + H2O <=> Hydroxymethylbilane + 4 Ammonia (R00084, EC 2.5.1.61). Catalysed by hydroxymethylbilane synthase: hemC (NL528_11050), hemC (NL528_18940).
(6) Hydroxymethylbilane <=> Uroporphyrinogen III. Hydroxymethylbilane <=> Uroporphyrinogen III + H2O (R03165, EC 4.2.1.75). Catalysed by uroporphyrinogen-III synthase: NL528_01540, NL528_31435.
(7) Uroporphyrinogen III <=> Coproporphyrinogen III. Uroporphyrinogen III <=> Coproporphyrinogen III + 4 CO2 (R03197, EC 4.1.1.37). Catalysed by uroporphyrinogen decarboxylase: hemE (NL528_18935).
(8) Coproporphyrinogen III <=> Protoporphyrinogen IX. Coproporphyrinogen III + Oxygen <=> Protoporphyrinogen IX + 2 CO2 + 2 H2O (R03220, EC 1.3.3.3). Catalysed by coproporphyrinogen III oxidase: hemF (NL528_12885). Alternatively: Coproporphyrinogen III + 2 S-Adenosyl-L-methionine <=> Protoporphyrinogen IX + 2 CO2 + 2 L-Methionine + 2 5'-Deoxyadenosine (R06895, EC 1.3.98.3). Catalysed by oxygen-independent coproporphyrinogen III oxidase: hemN (NL528_36415).
(9) Protoporphyrinogen IX <=> Protoporphyrin. Protoporphyrinogen IX + 3 Acceptor <=> Protoporphyrin + 3 Reduced acceptor (R12605, EC 1.3.99.-). Catalysed by protoporphyrinogen IX oxidase: hemJ (NL528_01210).
(10) Protoporphyrin <=> Heme. Protoporphyrin + Fe2+ <=> Heme + 2 H+ (R00310, EC 4.98.1.1). Catalysed by protoporphyrin/coproporphyrin ferrochelatase: hemH (NL528_07740), hemH (NL528_14415).

## Reaction sequence 57 (genes listed for only part of it)
(1) D-Ribulose 1,5-bisphosphate <=> 2-Phosphoglycolate + 3-Phospho-D-glycerate. D-Ribulose 1,5-bisphosphate + Oxygen <=> 3-Phospho-D-glycerate + 2-Phosphoglycolate (R03140, EC 4.1.1.39). Catalysed by ribulose-bisphosphate carboxylase large chain: NL528_18970; ribulose-bisphosphate carboxylase small chain: NL528_18975.
(2) 2-Phosphoglycolate <=> Glycolate. 2-Phosphoglycolate + H2O <=> Glycolate + Orthophosphate (R01334, EC 3.1.3.18). Catalysed by phosphoglycolate phosphatase: NL528_13280, NL528_18770.
(3) Glycolate + Oxygen <=> Glyoxylate + Hydrogen peroxide (R00475, EC 1.1.3.15). Catalysed by glycolate dehydrogenase FAD-linked subunit: NL528_09770; glycolate dehydrogenase FAD-binding subunit: NL528_09780; glycolate dehydrogenase iron-sulfur subunit: glcF (NL528_09785).
(4) Hydrogen peroxide => Oxygen. 2 Hydrogen peroxide <=> Oxygen + 2 H2O (R00009, EC 1.11.1.6). Catalysed by catalase: NL528_04395, NL528_14425, NL528_15995, NL528_19345, NL528_37215, NL528_42755.
(5) From the product of step 3: Glyoxylate + L-Glutamate <=> 2-Oxoglutarate + Glycine. Glycine + 2-Oxoglutarate <=> Glyoxylate + L-Glutamate (R00372, EC 2.6.1.44). Catalysed by alanine-glyoxylate transaminase / serine-glyoxylate transaminase / serine-pyruvate transaminase: NL528_02625, NL528_29215, NL528_31935, NL528_31950, NL528_43265.
- Alternative to step 5: Glyoxylate <=> Glycine. L-Alanine + Glyoxylate <=> Pyruvate + Glycine (R00369, EC 2.6.1.44). Catalysed by alanine-glyoxylate transaminase / serine-glyoxylate transaminase / serine-pyruvate transaminase: NL528_02625, NL528_29215, NL528_31935, NL528_31950, NL528_43265.
(6) Glycine <=> L-Serine. Reaction R00945 (NL528_26275), as in step 1 of reaction sequence 31.
(7) L-Serine + Glyoxylate <=> Hydroxypyruvate + Glycine (R00588, EC 2.6.1.45). Catalysed by alanine-glyoxylate transaminase / serine-glyoxylate transaminase / serine-pyruvate transaminase: NL528_02625, NL528_29215, NL528_31935, NL528_31950, NL528_43265.
(8) Hydroxypyruvate <=> D-Glycerate. D-Glycerate + NAD+ <=> Hydroxypyruvate + NADH + H+ (R01388, EC 1.1.1.26, 1.1.1.81). Catalysed by glyoxylate reductase: NL528_00305; glyoxylate/hydroxypyruvate reductase: NL528_40215. Alternatively: D-Glycerate + NADP+ <=> Hydroxypyruvate + NADPH + H+ (R01392, EC 1.1.1.79, 1.1.1.81). Catalysed by glyoxylate/hydroxypyruvate reductase: NL528_40215.
(9) D-Glycerate <=> 3-Phospho-D-glycerate. Reaction R01514.
(10) From the product of step 7: Glycine <=> Ammonia. Reaction R01221 (gcvP, lpdA, NL528_28915, gcvT, gcvH), as in step 4 of reaction sequence 33.

## Reaction sequence 58 (genes listed for only part of it)
(1) Uroporphyrinogen III <=> Precorrin 2. Reaction R03194 (cysG, cobA), as in step 1 of reaction sequence 55.
(2) Precorrin 2 <=> Precorrin 3A. S-Adenosyl-L-methionine + Precorrin 2 <=> S-Adenosyl-L-homocysteine + Precorrin 3A + H+ (R03948, EC 2.1.1.130). Catalysed by precorrin-2/cobalt-factor-2 C20-methyltransferase: NL528_17925.
(3) Precorrin 3A <=> Precorrin 3B. Precorrin 3A + Oxygen + NADH + H+ <=> Precorrin 3B + NAD+ + H2O (R05217, EC 1.14.13.83). Catalysed by precorrin-3B synthase: cobG (NL528_17915).
(4) Precorrin 3B <=> Precorrin 4. S-Adenosyl-L-methionine + Precorrin 3B <=> S-Adenosyl-L-homocysteine + Precorrin 4 (R05180, EC 2.1.1.131). Catalysed by precorrin-3B C17-methyltransferase / cobalt-factor III methyltransferase: cobJ.
(5) Precorrin 4 <=> Precorrin 5. S-Adenosyl-L-methionine + Precorrin 4 <=> S-Adenosyl-L-homocysteine + Precorrin 5 (R05181, EC 2.1.1.133). Catalysed by precorrin-4/cobalt-precorrin-4 C11-methyltransferase: cobM.
(6) Precorrin 5 <=> Precorrin 6X. Reaction R05219.
(7) Precorrin 6X <=> Precorrin 6Y. Precorrin 6Y + NADP+ <=> Precorrin 6X + NADPH + H+ (R05150, EC 1.3.1.54). Catalysed by precorrin-6A/cobalt-precorrin-6A reductase: NL528_17935.
(8) Precorrin 6Y <=> Precorrin 8X. 2 S-Adenosyl-L-methionine + Precorrin 6Y <=> 2 S-Adenosyl-L-homocysteine + Precorrin 8X + CO2 (R05149, EC 2.1.1.132). Catalysed by precorrin-6B C5,15-methyltransferase / cobalt-precorrin-6B C5,C15-methyltransferase: cbiE.
(9) Precorrin 8X <=> Hydrogenobyrinate (R05177, EC 5.4.99.61). Catalysed by precorrin-8X/cobalt-precorrin-8 methylmutase: NL528_17920.
(10) Hydrogenobyrinate <=> Hydrogenobyrinate a,c diamide. Hydrogenobyrinate + 2 L-Glutamine + 2 ATP + 2 H2O <=> Hydrogenobyrinate a,c diamide + 2 Orthophosphate + 2 L-Glutamate + 2 ADP (R05224, EC 6.3.5.9). Catalysed by cobyrinic acid a,c-diamide synthase: NL528_17965.
(11) Hydrogenobyrinate a,c diamide <=> Cob(II)yrinate a,c diamide. Hydrogenobyrinate a,c diamide + Cobalt ion + ATP + H2O <=> Cob(II)yrinate a,c diamide + Orthophosphate + ADP + H+ (R05227, EC 6.6.1.2). Catalysed by cobaltochelatase CobN: cobN (NL528_17910); cobaltochelatase CobS: cobS (NL528_43780); cobaltochelatase CobT: cobT (NL528_43770).

## Reaction sequence 59 (genes listed for only part of it)
(1) UDP-N-acetyl-alpha-D-glucosamine <=> UDP-3-O-(3-hydroxytetradecanoyl)-N-acetylglucosamine. (3R)-3-Hydroxytetradecanoyl-[acyl-carrier protein] + UDP-N-acetyl-alpha-D-glucosamine <=> Acyl-carrier protein + UDP-3-O-(3-hydroxytetradecanoyl)-N-acetylglucosamine (R04567, EC 2.3.1.129). Catalysed by UDP-N-acetylglucosamine acyltransferase: lpxA (NL528_25520).
(2) UDP-3-O-(3-hydroxytetradecanoyl)-N-acetylglucosamine <=> UDP-3-O-(3-hydroxytetradecanoyl)-D-glucosamine. UDP-3-O-(3-hydroxytetradecanoyl)-N-acetylglucosamine + H2O <=> UDP-3-O-(3-hydroxytetradecanoyl)-D-glucosamine + Acetate (R04587, EC 3.5.1.108). Catalysed by UDP-3-O-[3-hydroxymyristoyl] N-acetylglucosamine deacetylase: lpxC (NL528_34945).
(3) UDP-3-O-(3-hydroxytetradecanoyl)-D-glucosamine <=> UDP-2,3-bis(3-hydroxytetradecanoyl)glucosamine. UDP-3-O-(3-hydroxytetradecanoyl)-D-glucosamine + (3R)-3-Hydroxytetradecanoyl-[acyl-carrier protein] <=> UDP-2,3-bis(3-hydroxytetradecanoyl)glucosamine + Acyl-carrier protein (R04550, EC 2.3.1.191). Catalysed by UDP-3-O-[3-hydroxymyristoyl] glucosamine N-acyltransferase: lpxD (NL528_13840), lpxD (NL528_25535).
(4) UDP-2,3-bis(3-hydroxytetradecanoyl)glucosamine <=> Lipid X. UDP-2,3-bis(3-hydroxytetradecanoyl)glucosamine + H2O <=> UMP + Lipid X (R04549, EC 3.6.1.54). Catalysed by UDP-2,3-diacylglucosamine hydrolase: lpxI (NL528_25515).
(5) UDP-2,3-bis(3-hydroxytetradecanoyl)glucosamine + Lipid X <=> Lipid A disaccharide. UDP-2,3-bis(3-hydroxytetradecanoyl)glucosamine + Lipid X <=> UDP + Lipid A disaccharide (R04606, EC 2.4.1.182). Catalysed by lipid-A-disaccharide synthase: lpxB (NL528_25510).
(6) Lipid A disaccharide <=> 2,3,2'3'-Tetrakis(3-hydroxytetradecanoyl)-D-glucosaminyl-1,6-beta-D-glucosamine 1,4'-bisphosphate. ATP + Lipid A disaccharide <=> ADP + 2,3,2'3'-Tetrakis(3-hydroxytetradecanoyl)-D-glucosaminyl-1,6-beta-D-glucosamine 1,4'-bisphosphate (R04657, EC 2.7.1.130). Catalysed by tetraacyldisaccharide 4'-kinase: lpxK (NL528_09990).
(7) 2,3,2'3'-Tetrakis(3-hydroxytetradecanoyl)-D-glucosaminyl-1,6-beta-D-glucosamine 1,4'-bisphosphate <=> 3-Deoxy-D-manno-octulosonyl-lipid IV(A). 2,3,2'3'-Tetrakis(3-hydroxytetradecanoyl)-D-glucosaminyl-1,6-beta-D-glucosamine 1,4'-bisphosphate + CMP-3-deoxy-D-manno-octulosonate <=> 3-Deoxy-D-manno-octulosonyl-lipid IV(A) + CMP (R04658, EC 2.4.99.12). Catalysed by 3-deoxy-D-manno-octulosonic-acid transferase: NL528_09985.
(8) 3-Deoxy-D-manno-octulosonyl-lipid IV(A) <=> KDO2-lipid IVA. 3-Deoxy-D-manno-octulosonyl-lipid IV(A) + CMP-3-deoxy-D-manno-octulosonate <=> KDO2-lipid IVA + CMP (R05074, EC 2.4.99.13). Catalysed by 3-deoxy-D-manno-octulosonic-acid transferase: NL528_09985.
(9) KDO2-lipid IVA <=> Lauroyl-KDO2-lipid IV(A). Dodecanoyl-[acyl-carrier protein] + KDO2-lipid IVA <=> Lauroyl-KDO2-lipid IV(A) + Acyl-carrier protein (R05146, EC 2.3.1.241). Catalysed by Kdo2-lipid IVA lauroyltransferase/acyltransferase: NL528_19020.
(10) Lauroyl-KDO2-lipid IV(A) <=> KDO2-lipid A. Reaction R05075.

## Reaction sequence 60 (genes listed for only part of it)
(1) alpha-D-Glucose <=> alpha-D-Glucose 6-phosphate. Reaction R01786 or R02189 or R09085.
(2) alpha-D-Glucose 6-phosphate <=> D-Fructose 6-phosphate. Reaction R13199 (NL528_35710), as in step 9 of reaction sequence 6.
(3) D-Fructose 6-phosphate <=> D-Fructose 1,6-bisphosphate. ATP + D-Fructose 6-phosphate <=> ADP + D-Fructose 1,6-bisphosphate (R00756, EC 2.7.1.11). Catalysed by ATP-dependent phosphofructokinase / diphosphate-dependent phosphofructokinase: NL528_14735.
(4) D-Fructose 1,6-bisphosphate <=> Glycerone phosphate + D-Glyceraldehyde 3-phosphate. Reaction R01068 (NL528_14740, NL528_40375, fba), as in step 5 of reaction sequence 3.
(5) Glycerone phosphate <=> D-Glyceraldehyde 3-phosphate. Reaction R01015 (tpiA), as in step 4 of reaction sequence 3.
(6) D-Glyceraldehyde 3-phosphate <=> 3-Phospho-D-glyceroyl phosphate. Reaction R01061 (gap), as in step 3 of reaction sequence 3.
(7) 3-Phospho-D-glyceroyl phosphate <=> 3-Phospho-D-glycerate. Reaction R01512 (NL528_40365), as in step 2 of reaction sequence 3.
(8) 3-Phospho-D-glycerate <=> 2-Phospho-D-glycerate. Reaction R01518 (NL528_00830), as in step 3 of reaction sequence 13.
(9) 2-Phospho-D-glycerate <=> Phosphoenolpyruvate. Reaction R00658 (eno), as in step 2 of reaction sequence 13.
(10) Phosphoenolpyruvate <=> Pyruvate. ATP + Pyruvate <=> ADP + Phosphoenolpyruvate (R00200, EC 2.7.1.40). Catalysed by pyruvate kinase: pyk (NL528_06905), pyk (NL528_18090), pyk (NL528_39950).

## Reaction sequence 61 (genes listed for only part of it)
(1) L-Aspartate <=> 4-Phospho-L-aspartate. Reaction R00480 (NL528_03210, NL528_44030, NL528_46455), as in step 1 of reaction sequence 10.
(2) 4-Phospho-L-aspartate <=> L-Aspartate 4-semialdehyde. Reaction R02291 (NL528_01985, NL528_22525), as in step 2 of reaction sequence 10.
(3) L-Aspartate 4-semialdehyde <=> L-Homoserine. Reaction R01773 (NL528_21165), as in step 3 of reaction sequence 21. Alternatively: Reaction R01775 (NL528_21165), as in step 3 of reaction sequence 21.
(4) L-Homoserine <=> O-Succinyl-L-homoserine. Succinyl-CoA + L-Homoserine <=> CoA + O-Succinyl-L-homoserine (R01777, EC 2.3.1.46). Catalysed by homoserine O-acetyltransferase/O-succinyltransferase: NL528_00115, NL528_07195, NL528_09165, NL528_17615, NL528_35380.
(5) O-Succinyl-L-homoserine <=> L-Cystathionine. Reaction R03260.
(6) From the product of step 3: L-Homoserine <=> O-Phospho-L-homoserine. Reaction R01771 (NL528_06445), as in step 4 of reaction sequence 21.
(7) O-Phospho-L-homoserine <=> L-Cystathionine. Reaction R13363.
(8) L-Cystathionine <=> L-Homocysteine. L-Cystathionine + H2O <=> L-Homocysteine + Ammonia + Pyruvate (R01286, EC 4.4.1.13). Catalysed by cysteine-S-conjugate beta-lyase: metC (NL528_22175).
(9) L-Homocysteine <=> L-Methionine. 5-Methyltetrahydrofolate + L-Homocysteine <=> Tetrahydrofolate + L-Methionine (R00946, EC 2.1.1.13). Catalysed by 5-methyltetrahydrofolate--homocysteine methyltransferase: metH (NL528_40970). Alternatively: 5-Methyltetrahydropteroyltri-L-glutamate + L-Homocysteine <=> Tetrahydropteroyltri-L-glutamate + L-Methionine (R04405, EC 2.1.1.14). Catalysed by 5-methyltetrahydropteroyltriglutamate--homocysteine methyltransferase: NL528_12200, NL528_29570.

## Reaction sequence 62 (genes listed for only part of it)
(1) GTP <=> 2,5-Diamino-6-(5-phospho-D-ribosylamino)pyrimidin-4(3H)-one. GTP + 4 H2O <=> Formate + 2,5-Diamino-6-(5-phospho-D-ribosylamino)pyrimidin-4(3H)-one + 2 Orthophosphate (R00425, EC 3.5.4.25). Catalysed by 3,4-dihydroxy 2-butanone 4-phosphate synthase / GTP cyclohydrolase II: ribB (NL528_13625).
(2) 2,5-Diamino-6-(5-phospho-D-ribosylamino)pyrimidin-4(3H)-one <=> 5-Amino-6-(5'-phosphoribosylamino)uracil. 2,5-Diamino-6-(5-phospho-D-ribosylamino)pyrimidin-4(3H)-one + H2O <=> 5-Amino-6-(5'-phosphoribosylamino)uracil + Ammonia (R03459, EC 3.5.4.26). Catalysed by diaminohydroxyphosphoribosylaminopyrimidine deaminase / 5-amino-6-(5-phosphoribosylamino)uracil reductase: ribD (NL528_26265).
(3) 5-Amino-6-(5'-phosphoribosylamino)uracil <=> 5-Amino-6-(5'-phospho-D-ribitylamino)uracil. 5-Amino-6-(5'-phospho-D-ribitylamino)uracil + NADP+ <=> 5-Amino-6-(5'-phosphoribosylamino)uracil + NADPH + H+ (R03458, EC 1.1.1.193). Catalysed by diaminohydroxyphosphoribosylaminopyrimidine deaminase / 5-amino-6-(5-phosphoribosylamino)uracil reductase: ribD.
(4) 5-Amino-6-(5'-phospho-D-ribitylamino)uracil <=> 5-Amino-6-(1-D-ribitylamino)uracil. Reaction R07280.
(5) New starting compound: D-Ribulose 5-phosphate <=> L-3,4-Dihydroxybutan-2-one 4-phosphate. D-Ribulose 5-phosphate <=> L-3,4-Dihydroxybutan-2-one 4-phosphate + Formate (R07281, EC 4.1.99.12). Catalysed by 3,4-dihydroxy 2-butanone 4-phosphate synthase / GTP cyclohydrolase II: ribB.
(6) 5-Amino-6-(1-D-ribitylamino)uracil + L-3,4-Dihydroxybutan-2-one 4-phosphate <=> 6,7-Dimethyl-8-(D-ribityl)lumazine. 5-Amino-6-(1-D-ribitylamino)uracil + L-3,4-Dihydroxybutan-2-one 4-phosphate <=> 6,7-Dimethyl-8-(D-ribityl)lumazine + 2 H2O + Orthophosphate (R04457, EC 2.5.1.78). Catalysed by 6,7-dimethyl-8-ribityllumazine synthase: NL528_10265, ribH (NL528_26255).
(7) 6,7-Dimethyl-8-(D-ribityl)lumazine <=> Riboflavin. 2 6,7-Dimethyl-8-(D-ribityl)lumazine <=> Riboflavin + 5-Amino-6-(1-D-ribitylamino)uracil (R00066, EC 2.5.1.9). Catalysed by riboflavin synthase: NL528_26260.
(8) Riboflavin <=> FMN. ATP + Riboflavin <=> ADP + FMN (R00549, EC 2.7.1.26). Catalysed by riboflavin kinase / FMN adenylyltransferase: NL528_10125.
(9) FMN <=> FAD. ATP + FMN <=> Diphosphate + FAD (R00161, EC 2.7.7.2). Catalysed by riboflavin kinase / FMN adenylyltransferase: NL528_10125.

## Reaction sequence 63
(1) ADP <=> dADP. dADP + Thioredoxin disulfide + H2O <=> Thioredoxin + ADP (R02017, EC 1.17.4.1). Catalysed by ribonucleoside-diphosphate reductase alpha chain: NL528_20770.
(2) dADP <=> dATP. ATP + dADP <=> ADP + dATP (R01137, EC 2.7.4.6). Catalysed by nucleoside-diphosphate kinase: ndk.
(3) New starting compound: GDP <=> dGDP. dGDP + Thioredoxin disulfide + H2O <=> GDP + Thioredoxin (R02019, EC 1.17.4.1). Catalysed by ribonucleoside-diphosphate reductase alpha chain: NL528_20770.
(4) dGDP <=> dGTP. ATP + dGDP <=> ADP + dGTP (R01857, EC 2.7.4.6). Catalysed by nucleoside-diphosphate kinase: ndk.
(5) New starting compound: CDP <=> dCDP. dCDP + Thioredoxin disulfide + H2O <=> Thioredoxin + CDP (R02024, EC 1.17.4.1). Catalysed by ribonucleoside-diphosphate reductase alpha chain: NL528_20770.
(6) dCDP <=> dCTP. ATP + dCDP <=> ADP + dCTP (R02326, EC 2.7.4.6). Catalysed by nucleoside-diphosphate kinase: ndk.
(7) New starting compound: UDP <=> dUDP. dUDP + Thioredoxin disulfide + H2O <=> Thioredoxin + UDP (R02018, EC 1.17.4.1). Catalysed by ribonucleoside-diphosphate reductase alpha chain: NL528_20770.
(8) dUDP <=> dUTP. ATP + dUDP <=> ADP + dUTP (R02331, EC 2.7.4.6). Catalysed by nucleoside-diphosphate kinase: ndk.

## Reaction sequence 64 (genes listed for only part of it)
(1) Acetyl-CoA <=> Acetoacetyl-CoA. Reaction R00238 (NL528_04830, NL528_08400, NL528_12460, NL528_16100, NL528_19425, NL528_19500, NL528_27465, NL528_33335, NL528_44080, NL528_05445, NL528_13585, NL528_41360), as in step 28 of reaction sequence 2.
(2) Acetoacetyl-CoA <=> (R)-3-Hydroxybutanoyl-CoA. (R)-3-Hydroxybutanoyl-CoA + NADP+ <=> Acetoacetyl-CoA + NADPH + H+ (R01977, EC 1.1.1.36). Catalysed by acetoacetyl-CoA reductase: NL528_21920, phbB (NL528_36690), phbB (NL528_44075).
(3) (R)-3-Hydroxybutanoyl-CoA <=> Crotonoyl-CoA. (R)-3-Hydroxybutanoyl-CoA <=> Crotonoyl-CoA + H2O (R03027, EC 4.2.1.55). Catalysed by 3-hydroxybutyryl-CoA dehydratase: NL528_09730.
(4) Crotonoyl-CoA <=> (2S)-Ethylmalonyl-CoA. (2S)-Ethylmalonyl-CoA + NADP+ <=> Crotonoyl-CoA + CO2 + NADPH + H+ (R09291, EC 1.3.1.85). Catalysed by crotonyl-CoA carboxylase/reductase: ccrA (NL528_06745).
(5) (2S)-Ethylmalonyl-CoA <=> (2R)-Ethylmalonyl-CoA (R09979, EC 5.1.99.1). Catalysed by methylmalonyl-CoA/ethylmalonyl-CoA epimerase: mce.
(6) (2R)-Ethylmalonyl-CoA <=> (2S)-Methylsuccinyl-CoA. Reaction R09292.
(7) (2S)-Methylsuccinyl-CoA <=> 2-Methylfumaryl-CoA. Reaction R09293.
(8) 2-Methylfumaryl-CoA <=> L-erythro-3-Methylmalyl-CoA. Reaction R05076.
(9) L-erythro-3-Methylmalyl-CoA <=> Propanoyl-CoA + Glyoxylate. Reaction R00934.
(10) Glyoxylate <=> L-Malyl-CoA. Reaction R00473.
(11) L-Malyl-CoA <=> (S)-Malate. Reaction R10612.
(12) From the product of step 9: Propanoyl-CoA <=> (S)-Methylmalonyl-CoA. Reaction R01859 (NL528_27220, NL528_27565), as in step 1 of reaction sequence 40.
(13) (S)-Methylmalonyl-CoA <=> (R)-Methylmalonyl-CoA. Reaction R02765 (mce), as in step 2 of reaction sequence 40.
(14) (R)-Methylmalonyl-CoA <=> Succinyl-CoA. Reaction R00833 (scpA, NL528_16765), as in step 3 of reaction sequence 40.

## Reaction sequence 65 (genes listed for only part of it)
(1) D-Glyceraldehyde 3-phosphate + Pyruvate <=> 1-Deoxy-D-xylulose 5-phosphate. Pyruvate + D-Glyceraldehyde 3-phosphate <=> 1-Deoxy-D-xylulose 5-phosphate + CO2 (R05636, EC 2.2.1.7). Catalysed by 1-deoxy-D-xylulose-5-phosphate synthase: dxs (NL528_13805).
(2) 1-Deoxy-D-xylulose 5-phosphate <=> 2-C-Methyl-D-erythritol 4-phosphate. 2-C-Methyl-D-erythritol 4-phosphate + NADP+ <=> 1-Deoxy-D-xylulose 5-phosphate + NADPH + H+ (R05688, EC 1.1.1.267). Catalysed by 1-deoxy-D-xylulose-5-phosphate reductoisomerase: dxr (NL528_25550).
(3) 2-C-Methyl-D-erythritol 4-phosphate <=> 4-(Cytidine 5'-diphospho)-2-C-methyl-D-erythritol. 2-C-Methyl-D-erythritol 4-phosphate + CTP <=> 4-(Cytidine 5'-diphospho)-2-C-methyl-D-erythritol + Diphosphate (R05633, EC 2.7.7.60). Catalysed by 2-C-methyl-D-erythritol 4-phosphate cytidylyltransferase / 2-C-methyl-D-erythritol 2,4-cyclodiphosphate synthase: NL528_22355.
(4) 4-(Cytidine 5'-diphospho)-2-C-methyl-D-erythritol <=> 2-Phospho-4-(cytidine 5'-diphospho)-2-C-methyl-D-erythritol. 4-(Cytidine 5'-diphospho)-2-C-methyl-D-erythritol + ATP <=> 2-Phospho-4-(cytidine 5'-diphospho)-2-C-methyl-D-erythritol + ADP (R05634, EC 2.7.1.148). Catalysed by 4-diphosphocytidyl-2-C-methyl-D-erythritol kinase: NL528_13155.
(5) 2-Phospho-4-(cytidine 5'-diphospho)-2-C-methyl-D-erythritol <=> 2-C-Methyl-D-erythritol 2,4-cyclodiphosphate. 2-Phospho-4-(cytidine 5'-diphospho)-2-C-methyl-D-erythritol <=> 2-C-Methyl-D-erythritol 2,4-cyclodiphosphate + CMP (R05637, EC 4.6.1.12). Catalysed by 2-C-methyl-D-erythritol 4-phosphate cytidylyltransferase / 2-C-methyl-D-erythritol 2,4-cyclodiphosphate synthase: NL528_22355.
(6) 2-C-Methyl-D-erythritol 2,4-cyclodiphosphate <=> 1-Hydroxy-2-methyl-2-butenyl 4-diphosphate. 2-C-Methyl-D-erythritol 2,4-cyclodiphosphate + 2 Reduced ferredoxin <=> 1-Hydroxy-2-methyl-2-butenyl 4-diphosphate + H2O + 2 Oxidized ferredoxin (R08689, EC 1.17.7.1). Catalysed by (E)-4-hydroxy-3-methylbut-2-enyl-diphosphate synthase: ispG (NL528_44160). Alternatively: 1-Hydroxy-2-methyl-2-butenyl 4-diphosphate + H2O + Oxidized flavodoxin <=> 2-C-Methyl-D-erythritol 2,4-cyclodiphosphate + Reduced flavodoxin (R10859, EC 1.17.7.3). Catalysed by (E)-4-hydroxy-3-methylbut-2-enyl-diphosphate synthase: ispG.
(7) 1-Hydroxy-2-methyl-2-butenyl 4-diphosphate <=> Isopentenyl diphosphate. 1-Hydroxy-2-methyl-2-butenyl 4-diphosphate + 2 Reduced ferredoxin + 2 H+ <=> Isopentenyl diphosphate + 2 Oxidized ferredoxin + H2O (R05884, EC 1.17.7.4). Catalysed by 4-hydroxy-3-methylbut-2-en-1-yl diphosphate reductase: ispH (NL528_06440), ispH (NL528_16465).
(8) Isopentenyl diphosphate <=> Dimethylallyl diphosphate. Reaction R01123.

## Reaction sequence 66 (genes listed for only part of it)
(1) Malonyl-[acyl-carrier protein] <=> Malonyl-[acp] methyl ester. Reaction R09543.
(2) Malonyl-[acp] methyl ester <=> 3-Ketoglutaryl-[acp] methyl ester. Malonyl-[acp] methyl ester + Malonyl-[acyl-carrier protein] <=> 3-Ketoglutaryl-[acp] methyl ester + CO2 + Acyl-carrier protein (R10115, EC 2.3.1.179, 2.3.1.41). Catalysed by 3-oxoacyl-[acyl-carrier-protein] synthase I: fabB; 3-oxoacyl-[acyl-carrier-protein] synthase II: NL528_11625, fabF, NL528_19025, NL528_19030, NL528_46725, NL528_46730.
(3) 3-Ketoglutaryl-[acp] methyl ester <=> 3-Hydroxyglutaryl-[acp] methyl ester. 3-Ketoglutaryl-[acp] methyl ester + NADPH + H+ <=> 3-Hydroxyglutaryl-[acp] methyl ester + NADP+ (R10116, EC 1.1.1.100). Catalysed by 3-oxoacyl-[acyl-carrier protein] reductase: NL528_03435, NL528_06855, NL528_07385, NL528_08790, NL528_14550, NL528_14770, NL528_15125, fabG, NL528_30625, NL528_34225, NL528_37150, NL528_40565, NL528_40575, NL528_45075, NL528_45930, NL528_46155.
(4) 3-Hydroxyglutaryl-[acp] methyl ester <=> Enoylglutaryl-[acp] methyl ester. 3-Hydroxyglutaryl-[acp] methyl ester <=> Enoylglutaryl-[acp] methyl ester + H2O (R10117, EC 4.2.1.59). Catalysed by 3-hydroxyacyl-[acyl-carrier-protein] dehydratase: NL528_19035, fabZ.
(5) Enoylglutaryl-[acp] methyl ester <=> Glutaryl-[acp] methyl ester. Enoylglutaryl-[acp] methyl ester + NADPH + H+ <=> Glutaryl-[acp] methyl ester + NADP+ (R10118, EC 1.3.1.10). Catalysed by enoyl-[acyl-carrier protein] reductase I: fabI.
(6) Glutaryl-[acp] methyl ester <=> 3-Ketopimeloyl-[acp] methyl ester. Glutaryl-[acp] methyl ester + Malonyl-[acyl-carrier protein] <=> 3-Ketopimeloyl-[acp] methyl ester + CO2 + Acyl-carrier protein (R10119, EC 2.3.1.179, 2.3.1.41). Catalysed by 3-oxoacyl-[acyl-carrier-protein] synthase I: fabB; 3-oxoacyl-[acyl-carrier-protein] synthase II: NL528_11625, fabF, NL528_19025, NL528_19030, NL528_46725, NL528_46730.
(7) 3-Ketopimeloyl-[acp] methyl ester <=> 3-Hydroxypimeloyl-[acp] methyl ester. 3-Ketopimeloyl-[acp] methyl ester + NADPH + H+ <=> 3-Hydroxypimeloyl-[acp] methyl ester + NADP+ (R10120, EC 1.1.1.100). Catalysed by 3-oxoacyl-[acyl-carrier protein] reductase: NL528_03435, NL528_06855, NL528_07385, NL528_08790, NL528_14550, NL528_14770, NL528_15125, fabG, NL528_30625, NL528_34225, NL528_37150, NL528_40565, NL528_40575, NL528_45075, NL528_45930, NL528_46155.
(8) 3-Hydroxypimeloyl-[acp] methyl ester <=> Enoylpimeloyl-[acp] methyl ester. 3-Hydroxypimeloyl-[acp] methyl ester <=> Enoylpimeloyl-[acp] methyl ester + H2O (R10121, EC 4.2.1.59). Catalysed by 3-hydroxyacyl-[acyl-carrier-protein] dehydratase: NL528_19035, fabZ.
(9) Enoylpimeloyl-[acp] methyl ester <=> Pimeloyl-[acyl-carrier protein] methyl ester. Enoylpimeloyl-[acp] methyl ester + NADPH + H+ <=> Pimeloyl-[acyl-carrier protein] methyl ester + NADP+ (R10122, EC 1.3.1.10). Catalysed by enoyl-[acyl-carrier protein] reductase I: fabI.
(10) Pimeloyl-[acyl-carrier protein] methyl ester <=> Pimeloyl-[acyl-carrier protein]. Reaction R09725.

## Reaction sequence 67 (genes listed for only part of it)
(1) Glycine <=> L-Serine. Reaction R00945 (NL528_26275), as in step 1 of reaction sequence 31.
(2) L-Serine <=> Hydroxypyruvate. Reaction R00588 (NL528_02625, NL528_29215, NL528_31935, NL528_31950, NL528_43265), as in step 7 of reaction sequence 57.
(3) Hydroxypyruvate <=> D-Glycerate. Reaction R01388 (NL528_00305, NL528_40215), as in step 8 of reaction sequence 57.
(4) D-Glycerate <=> 2-Phospho-D-glycerate. D-Glycerate + ATP <=> 2-Phospho-D-glycerate + ADP (R08572, EC 2.7.1.165). Catalysed by glycerate 2-kinase: NL528_06900, NL528_18095, NL528_41075.
(5) 2-Phospho-D-glycerate <=> Phosphoenolpyruvate. Reaction R00658 (eno), as in step 2 of reaction sequence 13.
(6) Phosphoenolpyruvate <=> Oxaloacetate. Orthophosphate + Oxaloacetate <=> H2O + Phosphoenolpyruvate + CO2 (R00345, EC 4.1.1.31). Catalysed by phosphoenolpyruvate carboxylase: ppc (NL528_16200).
(7) Oxaloacetate <=> (S)-Malate. Reaction R00342 (mdh), as in step 10 of reaction sequence 4.
(8) (S)-Malate <=> L-Malyl-CoA. Reaction R01256.
(9) L-Malyl-CoA <=> Glyoxylate. Reaction R00473.
(10) Glyoxylate <=> Glycine. Reaction R00588 (NL528_02625, NL528_29215, NL528_31935, NL528_31950, NL528_43265), as in step 7 of reaction sequence 57.

## Reaction sequence 68 (genes listed for only part of it)
(1) Phenylacetic acid <=> Phenylacetyl-CoA. ATP + Phenylacetic acid + CoA <=> AMP + Diphosphate + Phenylacetyl-CoA (R02539, EC 6.2.1.30). Catalysed by phenylacetate-CoA ligase: paaF (NL528_15905).
(2) Phenylacetyl-CoA <=> 2-(1,2-Epoxy-1,2-dihydrophenyl)acetyl-CoA. Phenylacetyl-CoA + Oxygen + NADPH + H+ <=> 2-(1,2-Epoxy-1,2-dihydrophenyl)acetyl-CoA + H2O + NADP+ (R09838, EC 1.14.13.149). Catalysed by ring-1,2-phenylacetyl-CoA epoxidase subunit PaaA: paaA (NL528_15875); ring-1,2-phenylacetyl-CoA epoxidase subunit PaaB: paaB (NL528_15880); ring-1,2-phenylacetyl-CoA epoxidase subunit PaaC: paaC (NL528_15885); ring-1,2-phenylacetyl-CoA epoxidase subunit PaaD: paaJ (NL528_15890); ring-1,2-phenylacetyl-CoA epoxidase subunit PaaE: paaK (NL528_15895).
(3) 2-(1,2-Epoxy-1,2-dihydrophenyl)acetyl-CoA <=> 2-Oxepin-2(3H)-ylideneacetyl-CoA (R09837, EC 5.3.3.18). Catalysed by 2-(1,2-epoxy-1,2-dihydrophenyl)acetyl-CoA isomerase: NL528_16150, NL528_28580, NL528_43535.
(4) 2-Oxepin-2(3H)-ylideneacetyl-CoA <=> 3-Oxo-5,6-dehydrosuberyl-CoA semialdehyde. Reaction R09836.
(5) 3-Oxo-5,6-dehydrosuberyl-CoA semialdehyde <=> 3-Oxo-5,6-dehydrosuberyl-CoA. Reaction R09820.
(6) 3-Oxo-5,6-dehydrosuberyl-CoA <=> 5-Carboxy-2-pentenoyl-CoA. 3-Oxo-5,6-dehydrosuberyl-CoA + CoA <=> 5-Carboxy-2-pentenoyl-CoA + Acetyl-CoA (R09839, EC 2.3.1.223). Catalysed by 2-(1,2-epoxy-1,2-dihydrophenyl)acetyl-CoA isomerase: NL528_16150, NL528_28580, NL528_43535.
(7) 5-Carboxy-2-pentenoyl-CoA <=> (3S)-3-Hydroxyadipyl-CoA. 5-Carboxy-2-pentenoyl-CoA + H2O <=> (3S)-3-Hydroxyadipyl-CoA (R06942, EC 4.2.1.17). Catalysed by enoyl-CoA hydratase: NL528_16680; 3-hydroxyacyl-CoA dehydrogenase / enoyl-CoA hydratase / 3-hydroxybutyryl-CoA epimerase: NL528_04835, NL528_12465.
(8) (3S)-3-Hydroxyadipyl-CoA <=> 3-Oxoadipyl-CoA. (3S)-3-Hydroxyadipyl-CoA + NAD+ <=> 3-Oxoadipyl-CoA + NADH + H+ (R06941, EC 1.1.1.157, 1.1.1.35). Catalysed by 3-hydroxybutyryl-CoA dehydrogenase: NL528_07020, NL528_22630; 3-hydroxyacyl-CoA dehydrogenase / enoyl-CoA hydratase / 3-hydroxybutyryl-CoA epimerase: NL528_04835, NL528_12465.
(9) 3-Oxoadipyl-CoA <=> Succinyl-CoA. Succinyl-CoA + Acetyl-CoA <=> CoA + 3-Oxoadipyl-CoA (R00829, EC 2.3.1.16). Catalysed by acetyl-CoA acyltransferase: NL528_05445, NL528_13585, NL528_41360.

## Reaction sequence 69
(1) L-Glutamine <=> Carbamoyl phosphate. 2 ATP + L-Glutamine + HCO3- + H2O <=> 2 ADP + Orthophosphate + L-Glutamate + Carbamoyl phosphate (R00575, EC 6.3.5.5). Catalysed by carbamoyl-phosphate synthase large subunit: carB (NL528_39025); carbamoyl-phosphate synthase small subunit: carA (NL528_38945).
(2) Carbamoyl phosphate <=> N-Carbamoyl-L-aspartate. Carbamoyl phosphate + L-Aspartate <=> Orthophosphate + N-Carbamoyl-L-aspartate (R01397, EC 2.1.3.2). Catalysed by aspartate carbamoyltransferase catalytic subunit: NL528_26665.
(3) N-Carbamoyl-L-aspartate <=> (S)-Dihydroorotate. (S)-Dihydroorotate + H2O <=> N-Carbamoyl-L-aspartate (R01993, EC 3.5.2.3). Catalysed by dihydroorotase: NL528_05370, NL528_13270, NL528_13595, NL528_26670.
(4) (S)-Dihydroorotate <=> Orotate. (S)-Dihydroorotate + Quinone <=> Orotate + Hydroquinone (R01868, EC 1.3.5.2). Catalysed by dihydroorotate dehydrogenase: NL528_04720.
(5) Orotate + 5-Phospho-alpha-D-ribose 1-diphosphate <=> Orotidine 5'-phosphate. Orotidine 5'-phosphate + Diphosphate <=> Orotate + 5-Phospho-alpha-D-ribose 1-diphosphate (R01870, EC 2.4.2.10). Catalysed by orotate phosphoribosyltransferase: pyrE (NL528_42060).
(6) Orotidine 5'-phosphate <=> UMP. Orotidine 5'-phosphate <=> UMP + CO2 (R00965, EC 4.1.1.23). Catalysed by orotidine-5'-phosphate decarboxylase: pyrF (NL528_00845).

## Reaction sequence 70
(1) UDP <=> dUDP. Reaction R02018 (NL528_20770), as in step 7 of reaction sequence 63.
(2) dUDP <=> dUTP. Reaction R02331 (ndk), as in step 8 of reaction sequence 63.
(3) dUTP <=> dUMP. dUTP + H2O <=> dUMP + Diphosphate (R02100, EC 3.6.1.23). Catalysed by dUTP diphosphatase: dut (NL528_00345).
(4) dUMP <=> dTMP. dUMP + 5,10-Methylenetetrahydrofolate <=> Dihydrofolate + dTMP (R02101, EC 2.1.1.45). Catalysed by thymidylate synthase: NL528_34540.
(5) dTMP <=> dTDP. ATP + dTMP <=> ADP + dTDP (R02094, EC 2.7.4.9). Catalysed by dTMP kinase: tmk (NL528_24260).
(6) dTDP <=> dTTP. ATP + dTDP <=> ADP + dTTP (R02093, EC 2.7.4.6). Catalysed by nucleoside-diphosphate kinase: ndk.

## Reaction sequence 71 (genes listed for only part of it)
(1) AMP <=> IMP. Reaction R00181.
(2) IMP <=> Inosine. IMP + H2O <=> Inosine + Orthophosphate (R01126, EC 3.1.3.5). Catalysed by 5'-nucleotidase: NL528_13825; 5'/3'-nucleotidase: surE (NL528_24510).
(3) From the substrate of step 1: AMP <=> Adenosine. AMP + H2O <=> Adenosine + Orthophosphate (R00183, EC 3.1.3.5). Catalysed by 5'-nucleotidase: NL528_13825; 5'/3'-nucleotidase: surE.
(4) Adenosine <=> Inosine. Adenosine + H2O <=> Inosine + Ammonia (R01560, EC 3.5.4.4). Catalysed by purine-nucleoside/S-methyl-5'-thioadenosine phosphorylase / adenosine deaminase: pgeF (NL528_10370).
(5) Inosine <=> Hypoxanthine. Inosine + Orthophosphate <=> Hypoxanthine + alpha-D-Ribose 1-phosphate (R01863, EC 2.4.2.1). Catalysed by purine-nucleoside/S-methyl-5'-thioadenosine phosphorylase / adenosine deaminase: pgeF.
(6) Hypoxanthine <=> Xanthine. Hypoxanthine + NAD+ + H2O <=> Xanthine + NADH + H+ (R01768, EC 1.17.1.4). Catalysed by xanthine dehydrogenase YagR molybdenum-binding subunit: NL528_04485, NL528_08435, NL528_37785; xanthine dehydrogenase YagS FAD-binding subunit: NL528_04490, NL528_08430, NL528_35110, NL528_37790.
(7) Xanthine <=> Urate. Xanthine + NAD+ + H2O <=> Urate + NADH + H+ (R02103, EC 1.17.1.4). Catalysed by xanthine dehydrogenase YagR molybdenum-binding subunit: NL528_04485, NL528_08435, NL528_37785; xanthine dehydrogenase YagS FAD-binding subunit: NL528_04490, NL528_08430, NL528_35110, NL528_37790.

## Reaction sequence 72 (genes listed for only part of it)
(1) Sulfur-carrier protein <=> Adenylyl-[sulfur-carrier protein]. Reaction R07459.
(2) Adenylyl-[sulfur-carrier protein] <=> Thiocarboxy-[sulfur-carrier protein]. Reaction R07461.
(3) New starting compound: Glycine <=> Iminoglycine. Glycine + Oxygen <=> Iminoglycine + Hydrogen peroxide (R07463, EC 1.4.3.19). Catalysed by glycine oxidase: NL528_35260.
(4) 1-Deoxy-D-xylulose 5-phosphate + Iminoglycine + Thiocarboxy-[sulfur-carrier protein] <=> 2-[(2R,5Z)-2-Carboxy-4-methylthiazol-5(2H)-ylidene]ethyl phosphate. 1-Deoxy-D-xylulose 5-phosphate + Iminoglycine + Thiocarboxy-[sulfur-carrier protein] <=> 2-[(2R,5Z)-2-Carboxy-4-methylthiazol-5(2H)-ylidene]ethyl phosphate + Sulfur-carrier protein + 2 H2O (R10247, EC 2.8.1.10). Catalysed by thiazole synthase: NL528_35270.

The pathway described above: Metabolic pathways - Bradyrhizobium sp. Ash2021
KEGG pathway braa01100
